Xylan Metabolism in Ruminococcus flavefaciens MC2020
Subsystem of EMBL GEMs Ruminococcus flavefaciens MC2020, a genome-scale metabolic model of Ruminococcus flavefaciens MC2020. It holds 3 reactions and 3 genes.
The model file names no subsystems; reactions are grouped by the subsystem or pathway that their identifiers have in BiGG, VMH, KEGG or MetaCyc, so a group may be only a fragment of its pathway.

1. Xylanase (endo-acting) (extracellular)
   H2O + Xylan (12 backbone units, 3 glcur side chain) => Xylan (4 backbone units, 1 glcur side chain) + Xylan (8 backbone units, 2 glcur side chain)  (extracellular space)
   Genes: WP_031560903.1

2. Xylanase (endo-acting) (extracellular)
   H2O + Xylan (8 backbone units, 2 glcur side chain) => 2 Xylan (4 backbone units, 1 glcur side chain)  (extracellular space)
   Genes: WP_031560903.1

3. Exo-xylosidase
   2 H2O + Xylotriose <=> 3 D-Xylose  (cytosol)
   Genes: WP_037329007.1 or WP_051629987.1